Ubiquinone and other terpenoid-quinone biosynthesis in Yarrowia lipolytica CLIB122
Subsystem of BOFsensitivity_Yl (jdtibochab/sensitivityAnalysis), a genome-scale metabolic model of Yarrowia lipolytica CLIB122. It holds 10 reactions and 10 genes.

1. 3-hexaprenyl-4,5-dihydroxybenzoate hydroxylase (43)
   3 Hexaprenyl 4 hydroxybenzoate + 0.5 O2 -> 3 Hexaprenyl 4 5 dihydroxybenzoate  (cytosol)

2. 4-hydroxybenzoate formation (70)
   H2O + 4 hydroxybenoyl CoA -> H+ + CoA + 4-Hydroxybenzoate  (mitochondrion)

3. hydroxybenzoate octaprenyltransferase (555)
   4-Hydroxybenzoate + All trans Hexaprenyl diphosphate -> Diphosphate + 3 Hexaprenyl 4 hydroxybenzoate  (mitochondrion)
   Genes: YALI0F05610g

4. CAAX farnesyltransferase (249)
   4-Hydroxybenzoate + nonaprenyl diphosphate <-> Diphosphate + nonaprenyl 4-hydroxybenzoate  (cytosol)
   Genes: YALI0D14762g and YALI0B16126g

5. S-adenosyl-L-methionine:3-hexaprenyl-4,5-dihydroxylate O-methyltransferase (985)
   S-Adenosyl-L-methionine + 3 Hexaprenyl 4 5 dihydroxybenzoate -> H+ + S-Adenosyl-L-homocysteine + 3 Hexaprenyl 4 hydroxy 5 methoxybenzoate  (mitochondrion)
   Genes: YALI0F27247g and YALI0B15664g and YALI0A09042g and YALI0F27313g and YALI0C18205g and YALI0B15884g and YALI0E15224g

6. 3-hexaprenyl-4-hydroxy-5-methoxybenzoate decarboxylase (44)
   H+ + 3 Hexaprenyl 4 hydroxy 5 methoxybenzoate -> CO2 + 2 Hexaprenyl 6 methoxyphenol  (mitochondrion)

7. 2-hexaprenyl-6-methoxyphenol monooxygenase (22)
   2 Hexaprenyl 6 methoxyphenol + O2 -> H2O + 2 Hexaprenyl 6 methoxy 1 4 benzoquinone  (mitochondrion)
   Genes: YALI0F27247g and YALI0B15664g and YALI0A09042g and YALI0F27313g and YALI0C18205g and YALI0B15884g and YALI0E15224g

8. 2-hexaprenyl-6-methoxy-1,4-benzoquinone methyltransferase (21)
   2 Hexaprenyl 6 methoxy 1 4 benzoquinone + S-Adenosyl-L-methionine -> H+ + 2 hexaprenyl 3 methyl 6 methoxy 1 4 benzoquinone + S-Adenosyl-L-homocysteine  (mitochondrion)
   Genes: YALI0F27247g and YALI0B15664g and YALI0A09042g and YALI0F27313g and YALI0C18205g and YALI0B15884g and YALI0E15224g

9. quinone oxidoreductase (963)
   H+ + NADH + 2 hexaprenyl 3 methyl 6 methoxy 1 4 benzoquinone + O2 -> H2O + NAD+ + 2 hexaprenyl 3 methyl 5 hydroxy 6 methoxy 1 4 benzoquinone  (mitochondrion)
   Genes: YALI0F27247g and YALI0B15664g and YALI0A09042g and YALI0F27313g and YALI0C18205g and YALI0B15884g and YALI0E15224g

10. hexaprenyldihydroxybenzoate methyltransferase (532)
   S-Adenosyl-L-methionine + 2 hexaprenyl 3 methyl 5 hydroxy 6 methoxy 1 4 benzoquinone -> H+ + S-Adenosyl-L-homocysteine + Ubiquinone 6  (mitochondrion)
   Genes: YALI0F27247g and YALI0B15664g and YALI0A09042g and YALI0F27313g and YALI0C18205g and YALI0B15884g and YALI0E15224g

Genes: YALI0F27247g, YALI0B15664g, YALI0A09042g, YALI0F27313g, YALI0C18205g, YALI0B15884g, YALI0E15224g, YALI0D14762g, YALI0B16126g, YALI0F05610g